# Galactose metabolism - Salmonella enterica subsp. enterica serovar Paratyphi A ATCC9150
KEGG pathway spt00052
Organism: Salmonella enterica subsp. enterica serovar Paratyphi A ATCC9150 (Prokaryotes > Bacteria > Enterobacteria > Salmonella)
Projected from a reference pathway through KEGG orthologs, so not all of it need apply to this organism.
Class: Metabolism > Carbohydrate metabolism

## Galactose degradation, Leloir pathway, galactose => alpha-D-glucose-1P (module M00632, complete in this genome)
1. D-Galactose <=> alpha-D-Galactose (R10619, EC 5.1.3.3). Catalysed by aldose 1-epimerase: galM (SPA1979).
2. alpha-D-Galactose => alpha-D-Galactose 1-phosphate. ATP + alpha-D-Galactose <=> ADP + alpha-D-Galactose 1-phosphate (R01092, EC 2.7.1.6). Catalysed by galactokinase: galK (SPA1978).
3. alpha-D-Galactose 1-phosphate + UDP-glucose <=> UDP-alpha-D-galactose + D-Glucose 1-phosphate. UDP-glucose + alpha-D-Galactose 1-phosphate <=> D-Glucose 1-phosphate + UDP-alpha-D-galactose (R00955, EC 2.7.7.12). Catalysed by UDPglucose--hexose-1-phosphate uridylyltransferase: galT (SPA1977).
4. UDP-alpha-D-galactose <=> UDP-glucose. UDP-glucose <=> UDP-alpha-D-galactose (R00291, EC 5.1.3.2). Catalysed by UDP-glucose 4-epimerase: galE (SPA1976).

## Further reactions
UDP-alpha-D-galactose <=> UDP-alpha-D-galactofuranose (R00505, EC 5.4.99.9). Catalysed by UDP-galactopyranose mutase: SPA2022.
D-Tagatose <=> D-Tagatose 6-phosphate. ATP + D-Tagatose <=> ADP + D-Tagatose 6-phosphate (R02927, EC 2.7.1.101). Catalysed by tagatose kinase: SPA3120.
D-Tagatose 6-phosphate <=> D-Tagatose 1,6-bisphosphate. D-Tagatose 6-phosphate + ATP <=> D-Tagatose 1,6-bisphosphate + ADP (R03236, EC 2.7.1.11). Catalysed by 6-phosphofructokinase 1: pfkA (SPA3905); 6-phosphofructokinase 2: pfkB (SPA1518).
D-Tagatose 1,6-bisphosphate <=> Glycerone phosphate + D-Glyceraldehyde 3-phosphate (R01069, EC 4.1.2.40). Catalysed by tagatose 1,6-diphosphate aldolase GatY/KbaY: gatY (SPA3122); D-tagatose-1,6-bisphosphate aldolase subunit GatZ/KbaZ: gatZ (SPA3126).
D-Tagatose 6-phosphate <=> D-Tagatose 1,6-bisphosphate. CTP + D-Tagatose 6-phosphate <=> CDP + D-Tagatose 1,6-bisphosphate (R03237, EC 2.7.1.11). Catalysed by 6-phosphofructokinase 1: pfkA; 6-phosphofructokinase 2: pfkB.
D-Tagatose 6-phosphate <=> D-Tagatose 1,6-bisphosphate. UTP + D-Tagatose 6-phosphate <=> UDP + D-Tagatose 1,6-bisphosphate (R03238, EC 2.7.1.11). Catalysed by 6-phosphofructokinase 1: pfkA; 6-phosphofructokinase 2: pfkB.
D-Tagatose 6-phosphate <=> D-Tagatose 1,6-bisphosphate. ITP + D-Tagatose 6-phosphate <=> IDP + D-Tagatose 1,6-bisphosphate (R03239, EC 2.7.1.11). Catalysed by 6-phosphofructokinase 1: pfkA; 6-phosphofructokinase 2: pfkB.
Galactitol => Galactitol 1-phosphate. Galactitol + Protein N(pi)-phospho-L-histidine <=> Galactitol 1-phosphate + Protein histidine (R05570, EC 2.7.1.200). Catalysed by galactitol PTS system EIIA component: sgcA (SPA1253), gatA (SPA3127), SPA3634; galactitol PTS system EIIB component: SPA1256, gatB (SPA3128), SPA3633; galactitol PTS system EIIC component: sgcC (SPA1255), gatC (SPA3129), SPA3632.
Galactitol 1-phosphate => D-Tagatose 6-phosphate. Galactitol 1-phosphate + NAD+ <=> D-Tagatose 6-phosphate + NADH + H+ (R05571, EC 1.1.1.251). Catalysed by galactitol-1-phosphate 5-dehydrogenase: gatD (SPA3130).
D-Galactose <=> D-Tagatose (R13545, EC 5.3.1.4). Catalysed by L-arabinose isomerase: araA (SPA0104).
alpha-D-Glucose <=> alpha-D-Glucose 6-phosphate. ATP + alpha-D-Glucose <=> ADP + alpha-D-Glucose 6-phosphate (R01786, EC 2.7.1.2). Catalysed by glucokinase: glk (SPA0457).
alpha-D-Galactosyl-(1->3)-1D-myo-inositol <=> D-Galactose + myo-Inositol. alpha-D-Galactosyl-(1->3)-1D-myo-inositol + H2O <=> myo-Inositol + D-Galactose (R01194, EC 3.2.1.22). Catalysed by alpha-galactosidase: melA (SPA4116).
Raffinose => Sucrose. Raffinose + H2O <=> D-Galactose + Sucrose (R01103, EC 3.2.1.22). Catalysed by alpha-galactosidase: melA.
Sucrose => D-Glucose + D-Fructose. Sucrose + H2O <=> D-Fructose + D-Glucose (R00801, EC 3.2.1.20). Catalysed by alpha-glucosidase: malZ (SPA2322).
Melibiose => D-Galactose + D-Glucose. Melibiose + H2O <=> D-Galactose + D-Glucose (R01101, EC 3.2.1.22). Catalysed by alpha-galactosidase: melA.
Stachyose => D-Galactose + Raffinose. Stachyose + H2O <=> Raffinose + D-Galactose (R03634, EC 3.2.1.22). Catalysed by alpha-galactosidase: melA.
D-Gal alpha 1->6D-Gal alpha 1->6D-Glucose => Melibiose + D-Galactose. D-Gal alpha 1->6D-Gal alpha 1->6D-Glucose + H2O <=> D-Galactose + Melibiose (R05549, EC 3.2.1.22). Catalysed by alpha-galactosidase: melA.
D-Glucose 1-phosphate <=> UDP-glucose. UTP + D-Glucose 1-phosphate <=> Diphosphate + UDP-glucose (R00289, EC 2.7.7.9). Catalysed by UTP--glucose-1-phosphate uridylyltransferase: galU (SPA1126).
D-Glucose 1-phosphate <=> alpha-D-Glucose 6-phosphate (R00959, EC 5.4.2.2). Catalysed by phosphoglucomutase: pgm (SPA2043).
3-beta-D-Galactosyl-sn-glycerol <=> Glycerol + D-Galactose. 3-beta-D-Galactosyl-sn-glycerol + H2O <=> D-Galactose + Glycerol (R01104, EC 3.2.1.22). Catalysed by alpha-galactosidase: melA.
Epimelibiose <=> D-Mannose + D-Galactose. Epimelibiose + H2O <=> D-Mannose + D-Galactose (R01329, EC 3.2.1.22). Catalysed by alpha-galactosidase: melA.
Melibiitol <=> D-Sorbitol + D-Galactose. Melibiitol + H2O <=> D-Sorbitol + D-Galactose (R02926, EC 3.2.1.22). Catalysed by alpha-galactosidase: melA.

## Compounds on the reference map, across all species
UDP-glucose; D-Glucose; UDP-alpha-D-galactose; D-Fructose 6-phosphate; Sucrose; D-Fructose; D-Glucose 1-phosphate; Glycerone phosphate; Glycerol; D-Glyceraldehyde 3-phosphate; D-Galactose; myo-Inositol; D-Mannose; Lactose; alpha-D-Glucose; alpha-D-Galactose 1-phosphate; Raffinose; D-Glyceraldehyde; alpha-D-Glucose 6-phosphate; D-Sorbitol; D-Tagatose; D-Galactonate; alpha-D-Galactose; D-Tagatose 6-phosphate; D-Galactose 6-phosphate; N-Acetyl-D-galactosamine; 2-Dehydro-3-deoxy-D-galactonate; alpha-D-Galactosyl-(1->3)-1D-myo-inositol; 2-Dehydro-3-deoxy-6-phospho-D-galactonate; Stachyose; Galactitol; D-Galactosamine; D-Galactono-1,5-lactone; D-Galactono-1,4-lactone; UDP-alpha-D-galactofuranose; D-Tagatose 1,6-bisphosphate; Lactose 6'-phosphate; Melibiitol; Epimelibiose; 3-beta-D-Galactosyl-sn-glycerol; Melibiose; D-Gal alpha 1->6D-Gal alpha 1->6D-Glucose; Galactan; Galactitol 1-phosphate; N-Acetyl-D-galactosamine 6-phosphate; D-Galactosamine 6-phosphate

## Modules complete in this genome
Galactose degradation, Leloir pathway, galactose => alpha-D-glucose-1P (M00632)
UDP-Gal biosynthesis, Gal => UDP-Gal (M00554)
UDP-Galf biosynthesis, UDP-Glc => UDP-Galf (M01004)

## Related pathways
Glycolysis / Gluconeogenesis; Pentose phosphate pathway; Pentose and glucuronate interconversions; Fructose and mannose metabolism; Amino sugar and nucleotide sugar metabolism
